Cholesterol metabolism in an organism or community that the file does not name
Subsystem of Pseudomonas_A_stutzeri_MAG_01_testmultiplegenomes (TheMEMOLab/SalmonMicrobialGenomeAtlas_SMGA), a genome-scale metabolic model of an organism or community that the file does not name. It holds 3 reactions and 2 genes.

1. Dimethylallyltranstransferase, EC 2.5.1.1
   Dimethylallyl diphosphate + Isopentenyl diphosphate => Geranyl diphosphate + Diphosphate  (cytosol)

2. Geranyltranstransferase, EC 2.5.1.10
   Geranyl diphosphate + Isopentenyl diphosphate => Farnesyl diphosphate + Diphosphate  (cytosol)
   Genes: Pseudomonas_A_stutzeri_MAG_01__testmultiplegenomes.RAST.CDS.1822

3. Farnesyltranstransferase (Trans, Trans, Cis-Geranylgeranyl Diphosphate-Generating), EC 2.5.1.-
   Farnesyl diphosphate + Isopentenyl diphosphate => Diphosphate + trans,trans,cis-Geranylgeranyl diphosphate  (cytosol)
   Genes: Pseudomonas_A_stutzeri_MAG_01__testmultiplegenomes.RAST.CDS.2679

Genes: Pseudomonas_A_stutzeri_MAG_01__testmultiplegenomes.RAST.CDS.2679, Pseudomonas_A_stutzeri_MAG_01__testmultiplegenomes.RAST.CDS.1822